One subsystem of modelPP_PH20 (edkerk/pcSecYeastSpecies), a genome-scale metabolic model of Komagataella phaffii GS115: 4 reactions.
The model file names no subsystems; reactions are grouped by the subsystem or pathway that their identifiers have in BiGG, VMH, KEGG or MetaCyc, so a group may be only a fragment of its pathway.

1. glutaryl-CoA dehydrogenase (citosol), EC 1.3.8.6, 1.3.99.7
   NAD+ + Glutaryl-CoA → CO2 + NADH + Crotonoyl-CoA  (cytoplasm)

2. trimethyllysine dioxygenase, EC 1.14.11.8
   2-Oxoglutarate + Oxygen + N6,N6,N6-Trimethyl-L-lysine → H+ + CO2 + Succinate + 3-Hydroxy-N6,N6,N6-trimethyl-L-lysine  (cytoplasm)

3. glycine hydroxymethyltransferase, EC 4.1.2.-
   H+ + 3-Hydroxy-N6,N6,N6-trimethyl-L-lysine → Glycine + 4-Trimethylammoniobutanal  (cytoplasm)

4. 4-trimethylaminobutyraldehyde dehydrogenase, EC 1.2.1.47
   H2O + NAD+ + 4-Trimethylammoniobutanal → 2 H+ + NADH + 4-Trimethylammoniobutanoate  (cytoplasm)

Subsystem: Lysine metabolism